# Phospholipid Biosynthesis CL(14:1(9Z)/14:1(11Z)/15:0/27:0) (PW759650)

Organism: Escherichia coli
Category: Metabolic

## Summary
Phospholipids are membrane components in E. coli. The major phospholipids of E. coli are phosphatidylethanolamine, phosphatidylglycerol and cardiolipin. All phospholipids contain sn-glycerol-3-phosphate esterified with fatty acids at the sn-1 and sn-2 positions. The reaction starts from a glycerone phosphate (dihydroxyacetone phosphate) produced in glycolysis. The glycerone phosphate is transformed to a sn-glycerol 3-phosphate (glycerol 3 phosphate) by NADPH driven glycerol-3-phosphate dehydrogenase. Sn-glycerol 3-phosphate is transformed to a 1-acyl-sn-glycerol 3-phosphate(1-oleyl-2-lyso-phosphatidate , 1-palmitoylglycerol 3-phosphate , 1-stearoyl-sn-glycerol 3-phosphate). This can be achieve by a sn-glycerol-3-phosphate 1-0-acyltransferase that interacts either with a long-chain acyl-CoA or with an acyl-[acp]. The 1-acyl-sn-glycerol 3-phosphate is transformed into a 1,2-diacyl-sn-glycerol 3-phosphate through a 1-acylglycerol-3-phosphate O-acyltransferase. This compound is then converted into a CPD-diacylglycerol through a CTP (phosphatidate cytididyltransferase. CPD-diacylglycerol can be transformed either to a L-1-phosphatidylserine or a L-1-phosphatidylglycerol-phosphate through a phosphatidylserine synthase or a phosphatidylglycerophosphate synthase respectively. The L-1-phosphatidylserine transforms into L-1-phosphatidylethanolamine through a phosphatidylserine decarboxylase, o the other hand L-1-phosphatidylglycerol-phosphate gets transformed into a L-1-phosphatidyl-glycerol through a phosphatidylglycerophosphatase. These 2 products combines produce a cardiolipin and a ethanolamine. The L-1 phosphatidyl-glycerol can also interact with cardiolipin synthase resulting in a glycerol and a cardiolipin.

## References
PMID 26443744